Pathway: Nitrogen cycle - Caldicellulosiruptor acetigenus I77R1B
KEGG pathway cki01310
Organism: Caldicellulosiruptor acetigenus I77R1B (Prokaryotes > Bacteria > other Bacillota > Caldicellulosiruptor)
Derived from the reference map by orthology, which does not show that the pathway is active here.
Class: Pathway map

Reactions:
* Nitrogen => Ammonia. 16 ATP + Nitrogen + 8 Reduced ferredoxin + 8 H+ + 16 H2O <=> 16 Orthophosphate + 16 ADP + 8 Oxidized ferredoxin + 2 Ammonia + Hydrogen (R05185, EC 1.18.6.1). Catalysed by nitrogenase molybdenum-iron protein alpha chain: Calkr_1795; nitrogenase iron protein NifH: Calkr_1798; nitrogenase molybdenum-iron protein beta chain: Calkr_1794.

Modules complete in this genome:
* Nitrogen fixation, nitrogen => ammonia (M00175)
